Starch and Sucrose Metabolism in Mus musculus
Subsystem of 1752-0509-4-140-s5 (pvilaca/metabolicmodels), a genome-scale metabolic model of Mus musculus. It holds 21 reactions and 25 genes.

1. Alpha-amylase, extracellular (strch1 -> strch2)
   8 H2O + Starch, structure 1 (1,6-{7[1,4-Glc], 4[1,4-Glc]}) → 8 glc-D(e) + Starch, structure 2 (1,6-{2[1,4-Glc], [1,4-Glc]})  (extracellular space)
   Genes: (Slc3a2) or (280) or (Amy2a4) or (Amy2a4) or (Amy2a4) or (Slc3a1 and Slc7a9) or (Amy2a4) or (Amy1)

2. Oligo-1,6-glucosidase (strch2 ->strch3), extracellular
   H2O + Starch, structure 2 (1,6-{2[1,4-Glc], [1,4-Glc]}) → glc-D(e) + Maltose C12H22O11  (extracellular space)
   Genes: Sis

3. Alpha-glucosidase, extracellular, EC 3.2.1.20
   H2O + Maltose C12H22O11 → 2 glc-D(e)  (extracellular space)
   Genes: Mgam

4. Alpha-amylase, extracellular (glygn2 -> glygn4)
   Glycogen, structure 2 (glycogenin-1,6-{7[1,4-Glc], 4[1,4-Glc]}) + 8 H2O → 8 glc-D(e) + Glycogen, structure 4 (glycogenin-1,6-{2[1,4-Glc], [1,4-Glc]})  (extracellular space)
   Genes: (Slc3a2) or (280) or (Amy2a4) or (Amy2a4) or (Amy2a4) or (Slc3a1 and Slc7a9) or (Amy2a4) or (Amy1)

5. Oligo-1,6-glucosidase (glygn4 -> glygn5), extracellular
   Glycogen, structure 4 (glycogenin-1,6-{2[1,4-Glc], [1,4-Glc]}) + H2O → glc-D(e) + Glycogen, structure 5 (glycogenin-2[1,4-Glc])  (extracellular space)
   Genes: Sis

6. Glucoamylase, extracellular (glygn5 -> malt)
   Glycogen, structure 5 (glycogenin-2[1,4-Glc]) + H2O → Tyr-ggn(e) + Maltose C12H22O11  (extracellular space)
   Genes: Mgam

7. Maltodextrin glucosidase (maltotriose), EC 3.2.1.20
   H2O + Maltotriose C18H32O16 → glc-D(c) + Maltose C12H22O11  (cytosol)
   Genes: Ganc

8. Alpha glucosidase, EC 3.2.1.20
   H2O + Maltose C12H22O11 → 2 glc-D(c)  (cytosol)
   Genes: Ganc

9. Maltodextrin glucosidase (maltotriose), extracellular, EC 3.2.1.20
   H2O + Maltotriose C18H32O16 → glc-D(e) + Maltose C12H22O11  (extracellular space)
   Genes: Mgam

10. Maltodextrin glucosidase (maltotriose), lysosome, EC 3.2.1.20
   H2O + Maltotriose C18H32O16 → glc-D(l) + Maltose C12H22O11  (lysosome)
   Genes: Gaa

11. Alpha-glucosidase, lysosomal, EC 3.2.1.20
   H2O + Maltose C12H22O11 → 2 glc-D(l)  (lysosome)
   Genes: Gaa

12. Alpha,alpha-trehalase, EC 3.2.1.28
   H2O + Trehalose → 2 glc-D(c)  (cytosol)
   Genes: Pgghg

13. Alpha,alpha-trehalase, EC 3.2.1.28
   H2O + Trehalose → 2 glc-D(e)  (extracellular space)
   Genes: Treh

14. UDPglucose 6-dehydrogenase, EC 1.1.1.22
   H2O + 2 NAD+ + UDPglucose → 3 H+ + 2 NADH + UDP-D-glucuronate  (cytosol)
   Genes: Ugdh

15. UDP-glucose glucophosphohydrolase, EC 3.6.1.45, 3.6.1.8, 3.6.1.9
   H2O + UDPglucose → D-Glucose 1-phosphate + 2 H+ + UMP C9H11N2O9P  (cytosol)
   Genes: (Enpp1) or (Enpp3) or (Enpp2)

16. Glycogenin self-glucosylation
   Tyr-ggn(c) + 8 UDPglucose → Primed glycogenin (glycogenin-8[1,4-Glc]) + 8 H+ + 8 UDP C9H11N2O12P2  (cytosol)
   Genes: (8908) and (Gys2) or (Gys2) and (Gyg1) or (Gys1) and (Gyg1) or (8908) and (Gys1)

17. Glycogen synthase (ggn -> glygn1)
   Primed glycogenin (glycogenin-8[1,4-Glc]) + 3 UDPglucose → Glycogen, structure 1 (glycogenin-11[1,4-Glc]) + 3 H+ + 3 UDP C9H11N2O12P2  (cytosol)
   Genes: (8908) and (Gys1) or (Gys2) and (Gyg1) or (Gys1) and (Gyg1) or (8908) and (Gys2)

18. 1,4-alpha-glucan branching enzyme (glygn1 -> glygn2)
   Glycogen, structure 1 (glycogenin-11[1,4-Glc]) → Glycogen, structure 2 (glycogenin-1,6-{7[1,4-Glc], 4[1,4-Glc]})  (cytosol)
   Genes: Gbe1

19. Glycogen phosphorylase (glygn2 -> dxtrn)
   Glycogen, structure 2 (glycogenin-1,6-{7[1,4-Glc], 4[1,4-Glc]}) + 3 Phosphate → Phosphorylase-limit dextrin (glycogenin-1,6{4[1,4-Glc], 4[1,4-Glc]}) + 3 D-Glucose 1-phosphate  (cytosol)
   Genes: (Pygb) or (Pygm) or (Pygl)

20. Glycogen debranching enzyme
   Phosphorylase-limit dextrin (glycogenin-1,6{4[1,4-Glc], 4[1,4-Glc]}) + H2O → glc-D(c) + Glycogen, structure 3 (glycogenin-7[1,4-Glc])  (cytosol)
   Genes: (Agl) or (Agl) or (Agl) or (Agl) or (Agl) or (Agl)

21. Glycogen phosphorylase (amyls -> glc-D)
   Glycogen, structure 3 (glycogenin-7[1,4-Glc]) + 7 H2O → Tyr-ggn(c) + 7 glc-D(c)  (cytosol)
   Genes: (Pygb) or (Pygl) or (Pygm)

Genes: Slc3a2, 280, Amy2a4, Slc3a1, Slc7a9, Amy1, Mgam, 8908, Gys2, Gyg1, Gys1, Gbe1, Agl, Pygb, Pygm, Pygl, Ganc, Gaa, Sis, Pgghg, Treh, Ugdh, Enpp1, Enpp3, Enpp2